MetaCyc:1,4-dihydroxy-2-naphthoate biosynthesis II (plants) in an organism or community that the file does not name
Subsystem of Model Exported from COBRA Toolbox (emilpaulitz/PCM), a genome-scale metabolic model of an organism or community that the file does not name. It holds 10 reactions and 2 genes.

1. 4-(2-carboxyphenyl)-4-oxobutanoyl-CoA dehydratase (cyclizing)
   2-Succinylbenzoyl-CoA => H2O, water + 1,4-Dihydroxy-2-naphthoyl-CoA  (chloroplast)
   Note: Evidence and GPR from Uniprot or BRENDA

2. 1,4-dihydroxy-2-naphthoyl-CoA hydrolase
   H2O, water + 1,4-Dihydroxy-2-naphthoyl-CoA => 4 H+, proton + 1,4-Dihydroxy-2-naphthoate + CoA  (chloroplast)

3. chorismate hydroxymutase
   2 H+, proton + Chorismate => Isochorismate  (chloroplast)
   Genes: ATZin9_1G27410

4. chorismate hydroxymutase (reversible)
   Isochorismate => 2 H+, proton + Chorismate  (chloroplast)
   Genes: ATZin9_1G27410

5. chorismate hydroxymutase
   2 H+, proton + Chorismate => Isochorismate  (chloroplast)
   Genes: ATZin9_1G66540

6. chorismate hydroxymutase (reversible)
   Isochorismate => 2 H+, proton + Chorismate  (chloroplast)
   Genes: ATZin9_1G66540

7. 1,4-dihydroxy-2-naphthoyl-CoA hydrolase (reversible)
   4 H+, proton + 1,4-Dihydroxy-2-naphthoate + CoA => H2O, water + 1,4-Dihydroxy-2-naphthoyl-CoA  (chloroplast)

8. 2-succinyl-5-enolpyruvyl-6-hydroxy-3-cyclohexene-1-carboxylate synthase
   alpha-Ketoglutarate, 2-Oxoglutarate + 2 H+, proton + Isochorismate => 2-Succinyl-5-enolpyruvyl-6-hydroxy-3-cyclohexene-1-carboxylate + CO2, carbon dioxide  (chloroplast)
   Note: Imported from aragem model, gpr from Uniprot

9. 2-succinyl-6-hydroxy-2,4-cyclohexadiene-1-carboxylate synthase
   2-Succinyl-5-enolpyruvyl-6-hydroxy-3-cyclohexene-1-carboxylate => Pyruvate + H+, proton + (1R,6R)-6-Hydroxy-2-succinylcyclohexa-2,4-diene-1-carboxylate  (chloroplast)
   Note: Imported from aragem model, gpr from Uniprot

10. (1R,6R)-6-hydroxy-2-succinylcyclohexa-2,4-diene-1-carboxylate hydrolyase (2-succinylbenzoate-forming)
   (1R,6R)-6-Hydroxy-2-succinylcyclohexa-2,4-diene-1-carboxylate => H2O, water + 2-Succinylbenzoate  (chloroplast)
   Note: Imported from aragem model, gpr from Uniprot